A KEGG organism pathway
Organism: Alpha proteobacterium HIMB59 (Prokaryotes > Bacteria > Alphaproteobacteria > unclassified Pelagibacteraceae) (part 2 of 5)
The steps and any description are KEGG's general ones. This genome's genes are matched to them by orthology.

Reaction sequence 13
(3) GMP <=> GDP. ATP + GMP <=> ADP + GDP (R00332, EC 2.7.4.8). Catalysed by guanylate kinase: HIMB59_00014430.
(4) GDP <=> GTP. ATP + GDP <=> ADP + GTP (R00330, EC 2.7.4.6). Catalysed by nucleoside-diphosphate kinase: HIMB59_00014350.

Reaction sequence 14
(1) UMP <=> UDP. ATP + UMP <=> ADP + UDP (R00158, EC 2.7.4.22). Catalysed by uridylate kinase: HIMB59_00012580.
(2) UDP <=> UTP. ATP + UDP <=> ADP + UTP (R00156, EC 2.7.4.6). Catalysed by nucleoside-diphosphate kinase: HIMB59_00014350.
(3) UTP <=> CTP. ATP + UTP + Ammonia <=> ADP + Orthophosphate + CTP (R00571, EC 6.3.4.2). Catalysed by CTP synthase: HIMB59_00012340. Alternatively: ATP + UTP + L-Glutamine + H2O <=> ADP + Orthophosphate + CTP + L-Glutamate (R00573, EC 6.3.4.2). Catalysed by CTP synthase: HIMB59_00012340.
(4) CTP <=> CDP. ATP + CDP <=> ADP + CTP (R00570, EC 2.7.4.6). Catalysed by nucleoside-diphosphate kinase: HIMB59_00014350.

Reaction sequence 15
(1) D-Fructose 6-phosphate + D-Glyceraldehyde 3-phosphate <=> D-Erythrose 4-phosphate + D-Xylulose 5-phosphate (R01067, EC 2.2.1.1). Catalysed by transketolase: HIMB59_00000470, HIMB59_00006560, HIMB59_00006570.
(2) D-Erythrose 4-phosphate + D-Fructose 6-phosphate <=> Sedoheptulose 7-phosphate + D-Glyceraldehyde 3-phosphate. Sedoheptulose 7-phosphate + D-Glyceraldehyde 3-phosphate <=> D-Erythrose 4-phosphate + D-Fructose 6-phosphate (R08575, EC 2.2.1.2). Catalysed by transaldolase: HIMB59_00001160.
(3) Sedoheptulose 7-phosphate + D-Glyceraldehyde 3-phosphate <=> D-Ribose 5-phosphate + D-Xylulose 5-phosphate (R01641, EC 2.2.1.1). Catalysed by transketolase: HIMB59_00000470, HIMB59_00006560, HIMB59_00006570.
(4) D-Xylulose 5-phosphate <=> D-Ribulose 5-phosphate. D-Ribulose 5-phosphate <=> D-Xylulose 5-phosphate (R01529, EC 5.1.3.1). Catalysed by ribulose-phosphate 3-epimerase: HIMB59_00003430.
(5) D-Ribulose 5-phosphate <=> D-Ribose 5-phosphate. D-Ribose 5-phosphate <=> D-Ribulose 5-phosphate (R01056, EC 5.3.1.6). Catalysed by ribose 5-phosphate isomerase B: HIMB59_00002520, HIMB59_00014120.

Reaction sequence 16
(1) Pantothenate <=> D-4'-Phosphopantothenate. ATP + Pantothenate <=> ADP + D-4'-Phosphopantothenate (R03018, EC 2.7.1.33). Catalysed by type III pantothenate kinase: HIMB59_00012670.
(2) D-4'-Phosphopantothenate <=> (R)-4'-Phosphopantothenoyl-L-cysteine. CTP + D-4'-Phosphopantothenate + L-Cysteine <=> CMP + Diphosphate + (R)-4'-Phosphopantothenoyl-L-cysteine (R04231, EC 6.3.2.5). Catalysed by phosphopantothenoylcysteine decarboxylase / phosphopantothenate---cysteine ligase: HIMB59_00004870.
(3) (R)-4'-Phosphopantothenoyl-L-cysteine <=> Pantetheine 4'-phosphate. (R)-4'-Phosphopantothenoyl-L-cysteine <=> Pantetheine 4'-phosphate + CO2 (R03269, EC 4.1.1.36). Catalysed by phosphopantothenoylcysteine decarboxylase: HIMB59_00004880; phosphopantothenoylcysteine decarboxylase / phosphopantothenate---cysteine ligase: HIMB59_00004870.
(4) Pantetheine 4'-phosphate <=> Dephospho-CoA. ATP + Pantetheine 4'-phosphate <=> Diphosphate + Dephospho-CoA (R03035, EC 2.7.7.3). Catalysed by pantetheine-phosphate adenylyltransferase: HIMB59_00011030.
(5) Dephospho-CoA <=> CoA. ATP + Dephospho-CoA <=> ADP + CoA (R00130, EC 2.7.1.24). Catalysed by dephospho-CoA kinase: HIMB59_00003790.

Reaction sequence 17
(1) IMP <=> N6-(1,2-Dicarboxyethyl)-AMP. GTP + IMP + L-Aspartate <=> GDP + Orthophosphate + N6-(1,2-Dicarboxyethyl)-AMP (R01135, EC 6.3.4.4). Catalysed by adenylosuccinate synthase: HIMB59_00000300.
(2) N6-(1,2-Dicarboxyethyl)-AMP <=> AMP. N6-(1,2-Dicarboxyethyl)-AMP <=> Fumarate + AMP (R01083, EC 4.3.2.2). Catalysed by adenylosuccinate lyase: HIMB59_00015190.
(3) AMP <=> ADP. ATP + AMP <=> 2 ADP (R00127, EC 2.7.4.3). Catalysed by adenylate kinase: HIMB59_00010320.
(4) ADP <=> ATP. ATP + NDP <=> ADP + Nucleoside triphosphate (R00331, EC 2.7.4.6). Catalysed by nucleoside-diphosphate kinase: HIMB59_00014350.

Reaction sequence 18
(1) Tetrahydrofolate <=> 5,10-Methylenetetrahydrofolate. 5,10-Methylenetetrahydrofolate + Glycine + H2O <=> Tetrahydrofolate + L-Serine (R00945, EC 2.1.2.1). Catalysed by glycine hydroxymethyltransferase: HIMB59_00014110.
(2) 5,10-Methylenetetrahydrofolate <=> 5,10-Methenyltetrahydrofolate. 5,10-Methylenetetrahydrofolate + NADP+ <=> 5,10-Methenyltetrahydrofolate + NADPH (R01220, EC 1.5.1.5). Catalysed by methylenetetrahydrofolate dehydrogenase (NADP+) / methenyltetrahydrofolate cyclohydrolase: HIMB59_00003250.
(3) 5,10-Methenyltetrahydrofolate <=> 10-Formyltetrahydrofolate. 5,10-Methenyltetrahydrofolate + H2O <=> 10-Formyltetrahydrofolate + H+ (R01655, EC 3.5.4.9). Catalysed by methylenetetrahydrofolate dehydrogenase (NADP+) / methenyltetrahydrofolate cyclohydrolase: HIMB59_00003250.
(4) 10-Formyltetrahydrofolate <=> Tetrahydrofolate. Tetrahydrofolate + Formate + ATP <=> ADP + Orthophosphate + 10-Formyltetrahydrofolate (R00943, EC 6.3.4.3). Catalysed by formate--tetrahydrofolate ligase: HIMB59_00000930.

Reaction sequence 19 (genes listed for only part of it)
(1) 2-Oxoglutarate + Enzyme N6-(lipoyl)lysine => [Dihydrolipoyllysine-residue succinyltransferase] S-succinyldihydrolipoyllysine. 2-Oxoglutarate + Thiamin diphosphate <=> 3-Carboxy-1-hydroxypropyl-ThPP + CO2 (R00621, EC 1.2.4.2). Catalysed by 2-oxoglutarate dehydrogenase E1 component: HIMB59_00002640. Then: 3-Carboxy-1-hydroxypropyl-ThPP + Enzyme N6-(lipoyl)lysine <=> [Dihydrolipoyllysine-residue succinyltransferase] S-succinyldihydrolipoyllysine + Thiamin diphosphate (R03316, EC 1.2.4.2). Catalysed by 2-oxoglutarate dehydrogenase E1 component: HIMB59_00002640. Alternatively: 2-Oxoglutarate + Enzyme N6-(lipoyl)lysine <=> [Dihydrolipoyllysine-residue succinyltransferase] S-succinyldihydrolipoyllysine + CO2 (R01700, EC 1.2.4.2). Catalysed by 2-oxoglutarate dehydrogenase E1 component: HIMB59_00002640.
(2) [Dihydrolipoyllysine-residue succinyltransferase] S-succinyldihydrolipoyllysine => Succinyl-CoA + Enzyme N6-(dihydrolipoyl)lysine. Succinyl-CoA + Enzyme N6-(dihydrolipoyl)lysine <=> CoA + [Dihydrolipoyllysine-residue succinyltransferase] S-succinyldihydrolipoyllysine (R02570, EC 2.3.1.61). Catalysed by 2-oxoglutarate dehydrogenase E2 component (dihydrolipoamide succinyltransferase): HIMB59_00002630.
(3) Enzyme N6-(dihydrolipoyl)lysine <=> Enzyme N6-(lipoyl)lysine. Enzyme N6-(dihydrolipoyl)lysine + NAD+ <=> Enzyme N6-(lipoyl)lysine + NADH + H+ (R07618, EC 1.8.1.4). Catalysed by dihydrolipoyl dehydrogenase: HIMB59_00012260.
(4) Succinyl-CoA <=> Succinate. ATP + Succinate + CoA <=> ADP + Orthophosphate + Succinyl-CoA (R00405, EC 6.2.1.5). Catalysed by succinyl-CoA synthetase alpha subunit: HIMB59_00013890; succinyl-CoA synthetase beta subunit: HIMB59_00013880.
(5) Succinate <=> Fumarate. Quinone + Succinate <=> Hydroquinone + Fumarate (R02164, EC 1.3.5.1). Catalysed by succinate dehydrogenase flavoprotein subunit: HIMB59_00002670.
(6) Fumarate <=> (S)-Malate. Reaction R01082. No gene is listed for this step.
(7) (S)-Malate <=> Oxaloacetate. (S)-Malate + NAD+ <=> Oxaloacetate + NADH + H+ (R00342, EC 1.1.1.37). Catalysed by malate dehydrogenase: HIMB59_00002650.

Reaction sequence 20
(1) 3-Methyl-2-oxobutanoic acid + Acetyl-CoA <=> alpha-Isopropylmalate. alpha-Isopropylmalate + CoA <=> Acetyl-CoA + 3-Methyl-2-oxobutanoic acid + H2O (R01213, EC 2.3.3.13). Catalysed by 2-isopropylmalate synthase: HIMB59_00008700, HIMB59_00015280.
(2) alpha-Isopropylmalate => (2R,3S)-3-Isopropylmalate. alpha-Isopropylmalate <=> 2-Isopropylmaleate + H2O (R03968, EC 4.2.1.33). Catalysed by 3-isopropylmalate/(R)-2-methylmalate dehydratase large subunit: HIMB59_00002900; 3-isopropylmalate/(R)-2-methylmalate dehydratase small subunit: HIMB59_00002890. Then: (2R,3S)-3-Isopropylmalate <=> 2-Isopropylmaleate + H2O (R04001, EC 4.2.1.33). Catalysed by 3-isopropylmalate/(R)-2-methylmalate dehydratase large subunit: HIMB59_00002900; 3-isopropylmalate/(R)-2-methylmalate dehydratase small subunit: HIMB59_00002890.
(3) (2R,3S)-3-Isopropylmalate <=> 4-Methyl-2-oxopentanoate. (2R,3S)-3-Isopropylmalate + NAD+ <=> (2S)-2-Isopropyl-3-oxosuccinate + NADH + H+ (R04426, EC 1.1.1.85). Catalysed by 3-isopropylmalate dehydrogenase: HIMB59_00002880. Then: 4-Methyl-2-oxopentanoate + CO2 <=> (2S)-2-Isopropyl-3-oxosuccinate (R01652). Non-enzymatic.

Reaction sequence 21
(1) L-Glutamate <=> L-Glutamyl 5-phosphate. ATP + L-Glutamate <=> ADP + L-Glutamyl 5-phosphate (R00239, EC 2.7.2.11). Catalysed by glutamate 5-kinase: HIMB59_00001880.
(2) L-Glutamyl 5-phosphate <=> L-Glutamate 5-semialdehyde. L-Glutamate 5-semialdehyde + Orthophosphate + NADP+ <=> L-Glutamyl 5-phosphate + NADPH + H+ (R03313, EC 1.2.1.41). Catalysed by glutamate-5-semialdehyde dehydrogenase: HIMB59_00001890.
(3) L-Glutamate 5-semialdehyde <=> (S)-1-Pyrroline-5-carboxylate. L-Glutamate 5-semialdehyde <=> (S)-1-Pyrroline-5-carboxylate + H2O (R03314). Non-enzymatic.
(4) (S)-1-Pyrroline-5-carboxylate <=> L-Proline. L-Proline + NADP+ <=> (S)-1-Pyrroline-5-carboxylate + NADPH + H+ (R01251, EC 1.5.1.2). Catalysed by pyrroline-5-carboxylate reductase: HIMB59_00007960.

Reaction sequence 22
(1) Phosphatidate <=> CDP-diacylglycerol. CTP + Phosphatidate <=> Diphosphate + CDP-diacylglycerol (R01799, EC 2.7.7.41). Catalysed by phosphatidate cytidylyltransferase: HIMB59_00012550.
(2) CDP-diacylglycerol <=> Phosphatidylserine. CDP-diacylglycerol + L-Serine <=> CMP + Phosphatidylserine (R01800, EC 2.7.8.8). Catalysed by CDP-diacylglycerol---serine O-phosphatidyltransferase: HIMB59_00014650.
(3) Phosphatidylserine <=> Phosphatidylethanolamine. Phosphatidylserine <=> Phosphatidylethanolamine + CO2 (R02055, EC 4.1.1.65). Catalysed by phosphatidylserine decarboxylase: HIMB59_00014660.

Reaction sequence 23
(1) Carbamoyl phosphate + L-Ornithine <=> L-Citrulline. Carbamoyl phosphate + L-Ornithine <=> Orthophosphate + L-Citrulline (R01398, EC 2.1.3.3). Catalysed by ornithine carbamoyltransferase: HIMB59_00000970.
(2) L-Citrulline + L-Aspartate <=> N-(L-Arginino)succinate. ATP + L-Citrulline + L-Aspartate <=> AMP + Diphosphate + N-(L-Arginino)succinate (R01954, EC 6.3.4.5). Catalysed by argininosuccinate synthase: HIMB59_00003270.
(3) N-(L-Arginino)succinate <=> L-Arginine + Fumarate. N-(L-Arginino)succinate <=> Fumarate + L-Arginine (R01086, EC 4.3.2.1). Catalysed by argininosuccinate lyase: HIMB59_00007220.

Reaction sequence 24
(1) L-Serine <=> O-Acetyl-L-serine. L-Serine + Acetyl-CoA <=> O-Acetyl-L-serine + CoA (R00586, EC 2.3.1.30). Catalysed by serine O-acetyltransferase: HIMB59_00001270.
(2) O-Acetyl-L-serine + Hydrogen sulfide <=> L-Cysteine. O-Acetyl-L-serine + Hydrogen sulfide <=> L-Cysteine + Acetate (R00897, EC 2.5.1.47). Catalysed by cysteine synthase: HIMB59_00004060.

Reaction sequence 25
(1) L-Glutamate <=> gamma-L-Glutamyl-L-cysteine. ATP + L-Glutamate + L-Cysteine <=> ADP + Orthophosphate + gamma-L-Glutamyl-L-cysteine (R00894, EC 6.3.2.2). Catalysed by glutamate---cysteine ligase: HIMB59_00008140.
(2) gamma-L-Glutamyl-L-cysteine <=> Glutathione. ATP + gamma-L-Glutamyl-L-cysteine + Glycine <=> ADP + Orthophosphate + Glutathione (R00497, EC 6.3.2.3). Catalysed by glutathione synthase: HIMB59_00008150.

Reaction sequence 26 (genes listed for only part of it)
(1) Octanoyl-[acp] <=> [Lipoyl-carrier protein E2]-N6-octanoyl-L-lysine. Reaction R12427. No gene is listed for this step.
(2) [Lipoyl-carrier protein E2]-N6-octanoyl-L-lysine <=> Enzyme N6-(dihydrolipoyl)lysine. [Lipoyl-carrier protein E2]-N6-octanoyl-L-lysine + [Fe-S] cluster scaffold protein carrying a [4Fe-4S]2+ cluster + 2 S-Adenosyl-L-methionine + 2 Reduced [2Fe-2S] ferredoxin + 8 H+ <=> Enzyme N6-(dihydrolipoyl)lysine + [Fe-S] cluster scaffold protein + 2 Hydrogen sulfide + 4 Fe2+ + 2 L-Methionine + 2 5'-Deoxyadenosine + 2 Oxidized [2Fe-2S] ferredoxin (R12423, EC 2.8.1.8). Catalysed by lipoyl synthase: HIMB59_00012250.
(3) From the substrate of step 1: Octanoyl-[acp] <=> [Glycine cleavage system H]-N6-octanoyl-L-lysine. Reaction R12428. No gene is listed for this step.
(4) [Glycine cleavage system H]-N6-octanoyl-L-lysine <=> Dihydrolipoylprotein. [Glycine cleavage system H]-N6-octanoyl-L-lysine + [Fe-S] cluster scaffold protein carrying a [4Fe-4S]2+ cluster + 2 S-Adenosyl-L-methionine + 2 Reduced [2Fe-2S] ferredoxin + 8 H+ <=> Dihydrolipoylprotein + [Fe-S] cluster scaffold protein + 2 Hydrogen sulfide + 4 Fe2+ + 2 L-Methionine + 2 5'-Deoxyadenosine + 2 Oxidized [2Fe-2S] ferredoxin (R12424, EC 2.8.1.8). Catalysed by lipoyl synthase: HIMB59_00012250.

Reaction sequence 27 (genes listed for only part of it)
(1) CO2 + D-Ribulose 1,5-bisphosphate <=> 3-Phospho-D-glycerate. Reaction R00024. No gene is listed for this step.
(2) 3-Phospho-D-glycerate <=> 3-Phospho-D-glyceroyl phosphate. Reaction R01512 (HIMB59_00003000), as in step 3 of reaction sequence 9.
(3) 3-Phospho-D-glyceroyl phosphate <=> D-Glyceraldehyde 3-phosphate. Reaction R01061 (HIMB59_00000480), as in step 2 of reaction sequence 9.
(4) D-Glyceraldehyde 3-phosphate <=> Glycerone phosphate. Reaction R01015 (HIMB59_00012360), as in step 1 of reaction sequence 9.
(5) D-Glyceraldehyde 3-phosphate + Glycerone phosphate <=> D-Fructose 1,6-bisphosphate. D-Fructose 1,6-bisphosphate <=> Glycerone phosphate + D-Glyceraldehyde 3-phosphate (R01068, EC 4.1.2.13). Catalysed by fructose-bisphosphate aldolase, class II: HIMB59_00006800; fructose-bisphosphate aldolase, class I: HIMB59_00000490.
(6) D-Fructose 1,6-bisphosphate <=> D-Fructose 6-phosphate. D-Fructose 1,6-bisphosphate + H2O <=> D-Fructose 6-phosphate + Orthophosphate (R00762, EC 3.1.3.11). Catalysed by fructose-1,6-bisphosphatase II / sedoheptulose-1,7-bisphosphatase: HIMB59_00013940.
(7) D-Fructose 6-phosphate + D-Glyceraldehyde 3-phosphate <=> D-Erythrose 4-phosphate + D-Xylulose 5-phosphate. Reaction R01067 (HIMB59_00000470, HIMB59_00006560, HIMB59_00006570), as in step 1 of reaction sequence 15.
(8) D-Erythrose 4-phosphate + Glycerone phosphate <=> Sedoheptulose 1,7-bisphosphate. Sedoheptulose 1,7-bisphosphate <=> Glycerone phosphate + D-Erythrose 4-phosphate (R01829, EC 4.1.2.13). Catalysed by fructose-bisphosphate aldolase, class II: HIMB59_00006800; fructose-bisphosphate aldolase, class I: HIMB59_00000490.
(9) From the product of step 7: D-Erythrose 4-phosphate + D-Fructose 6-phosphate <=> Sedoheptulose 7-phosphate + D-Glyceraldehyde 3-phosphate. Reaction R08575 (HIMB59_00001160), as in step 2 of reaction sequence 15.
(10) From the product of step 8: Sedoheptulose 1,7-bisphosphate <=> Sedoheptulose 7-phosphate. Sedoheptulose 1,7-bisphosphate + H2O <=> Sedoheptulose 7-phosphate + Orthophosphate (R01845, EC 3.1.3.11, 3.1.3.37). Catalysed by fructose-1,6-bisphosphatase II / sedoheptulose-1,7-bisphosphatase: HIMB59_00013940.
(11) Sedoheptulose 7-phosphate + D-Glyceraldehyde 3-phosphate <=> D-Ribose 5-phosphate + D-Xylulose 5-phosphate. Reaction R01641 (HIMB59_00000470, HIMB59_00006560, HIMB59_00006570), as in step 3 of reaction sequence 15.
(12) D-Ribose 5-phosphate <=> D-Ribulose 5-phosphate. Reaction R01056 (HIMB59_00002520, HIMB59_00014120), as in step 5 of reaction sequence 15.
(13) From the product of step 11: D-Xylulose 5-phosphate <=> D-Ribulose 5-phosphate. Reaction R01529 (HIMB59_00003430), as in step 4 of reaction sequence 15.
(14) D-Ribulose 5-phosphate <=> D-Ribulose 1,5-bisphosphate. Reaction R01523. No gene is listed for this step.

Reaction sequence 28 (genes listed for only part of it)
(1) alpha-D-Glucose <=> alpha-D-Glucose 6-phosphate. Reaction R01786 or R02189 or R09085. No gene is listed for this step.
(2) alpha-D-Glucose 6-phosphate <=> D-Fructose 6-phosphate (R13199, EC 5.3.1.9). Catalysed by glucose-6-phosphate isomerase: HIMB59_00007390.
(3) D-Fructose 6-phosphate <=> D-Fructose 1,6-bisphosphate. ATP + D-Fructose 6-phosphate <=> ADP + D-Fructose 1,6-bisphosphate (R00756, EC 2.7.1.11). Catalysed by ATP-dependent phosphofructokinase / diphosphate-dependent phosphofructokinase: HIMB59_00006390.
(4) D-Fructose 1,6-bisphosphate <=> Glycerone phosphate + D-Glyceraldehyde 3-phosphate. Reaction R01068 (HIMB59_00006800, HIMB59_00000490), as in step 5 of reaction sequence 27.
(5) Glycerone phosphate <=> D-Glyceraldehyde 3-phosphate. Reaction R01015 (HIMB59_00012360), as in step 1 of reaction sequence 9.
(6) D-Glyceraldehyde 3-phosphate <=> 3-Phospho-D-glyceroyl phosphate. Reaction R01061 (HIMB59_00000480), as in step 2 of reaction sequence 9.
(7) 3-Phospho-D-glyceroyl phosphate <=> 3-Phospho-D-glycerate. Reaction R01512 (HIMB59_00003000), as in step 3 of reaction sequence 9.
(8) 3-Phospho-D-glycerate <=> 2-Phospho-D-glycerate. Reaction R01518 (HIMB59_00000170), as in step 4 of reaction sequence 9.
(9) 2-Phospho-D-glycerate <=> Phosphoenolpyruvate. Reaction R00658 (HIMB59_00012320), as in step 5 of reaction sequence 9.
(10) Phosphoenolpyruvate <=> Pyruvate. Reaction R00200 (HIMB59_00008200), as in step 6 of reaction sequence 9.

Reaction sequence 29 (genes listed for only part of it)
(1) GTP <=> 2,5-Diamino-6-(5-phospho-D-ribosylamino)pyrimidin-4(3H)-one. GTP + 4 H2O <=> Formate + 2,5-Diamino-6-(5-phospho-D-ribosylamino)pyrimidin-4(3H)-one + 2 Orthophosphate (R00425, EC 3.5.4.25). Catalysed by 3,4-dihydroxy 2-butanone 4-phosphate synthase / GTP cyclohydrolase II: HIMB59_00006300, HIMB59_00014070.
(2) 2,5-Diamino-6-(5-phospho-D-ribosylamino)pyrimidin-4(3H)-one <=> 5-Amino-6-(5'-phosphoribosylamino)uracil. 2,5-Diamino-6-(5-phospho-D-ribosylamino)pyrimidin-4(3H)-one + H2O <=> 5-Amino-6-(5'-phosphoribosylamino)uracil + Ammonia (R03459, EC 3.5.4.26). Catalysed by diaminohydroxyphosphoribosylaminopyrimidine deaminase / 5-amino-6-(5-phosphoribosylamino)uracil reductase: HIMB59_00014090.
(3) 5-Amino-6-(5'-phosphoribosylamino)uracil <=> 5-Amino-6-(5'-phospho-D-ribitylamino)uracil. 5-Amino-6-(5'-phospho-D-ribitylamino)uracil + NADP+ <=> 5-Amino-6-(5'-phosphoribosylamino)uracil + NADPH + H+ (R03458, EC 1.1.1.193). Catalysed by diaminohydroxyphosphoribosylaminopyrimidine deaminase / 5-amino-6-(5-phosphoribosylamino)uracil reductase: HIMB59_00014090.
(4) 5-Amino-6-(5'-phospho-D-ribitylamino)uracil <=> 5-Amino-6-(1-D-ribitylamino)uracil. Reaction R07280. No gene is listed for this step.
(5) New starting compound: D-Ribulose 5-phosphate <=> L-3,4-Dihydroxybutan-2-one 4-phosphate. D-Ribulose 5-phosphate <=> L-3,4-Dihydroxybutan-2-one 4-phosphate + Formate (R07281, EC 4.1.99.12). Catalysed by 3,4-dihydroxy 2-butanone 4-phosphate synthase / GTP cyclohydrolase II: HIMB59_00006300, HIMB59_00014070.
(6) 5-Amino-6-(1-D-ribitylamino)uracil + L-3,4-Dihydroxybutan-2-one 4-phosphate <=> 6,7-Dimethyl-8-(D-ribityl)lumazine. 5-Amino-6-(1-D-ribitylamino)uracil + L-3,4-Dihydroxybutan-2-one 4-phosphate <=> 6,7-Dimethyl-8-(D-ribityl)lumazine + 2 H2O + Orthophosphate (R04457, EC 2.5.1.78). Catalysed by 6,7-dimethyl-8-ribityllumazine synthase: HIMB59_00014060.
(7) 6,7-Dimethyl-8-(D-ribityl)lumazine <=> Riboflavin. 2 6,7-Dimethyl-8-(D-ribityl)lumazine <=> Riboflavin + 5-Amino-6-(1-D-ribitylamino)uracil (R00066, EC 2.5.1.9). Catalysed by riboflavin synthase: HIMB59_00014080.
(8) Riboflavin <=> FMN. ATP + Riboflavin <=> ADP + FMN (R00549, EC 2.7.1.26). Catalysed by riboflavin kinase / FMN adenylyltransferase: HIMB59_00007350.
(9) FMN <=> FAD. ATP + FMN <=> Diphosphate + FAD (R00161, EC 2.7.7.2). Catalysed by riboflavin kinase / FMN adenylyltransferase: HIMB59_00007350.

Reaction sequence 30 (genes listed for only part of it)
(1) UDP-N-acetyl-alpha-D-glucosamine <=> UDP-3-O-(3-hydroxytetradecanoyl)-N-acetylglucosamine. (3R)-3-Hydroxytetradecanoyl-[acyl-carrier protein] + UDP-N-acetyl-alpha-D-glucosamine <=> Acyl-carrier protein + UDP-3-O-(3-hydroxytetradecanoyl)-N-acetylglucosamine (R04567, EC 2.3.1.129). Catalysed by UDP-N-acetylglucosamine acyltransferase: HIMB59_00012490.
(2) UDP-3-O-(3-hydroxytetradecanoyl)-N-acetylglucosamine <=> UDP-3-O-(3-hydroxytetradecanoyl)-D-glucosamine. UDP-3-O-(3-hydroxytetradecanoyl)-N-acetylglucosamine + H2O <=> UDP-3-O-(3-hydroxytetradecanoyl)-D-glucosamine + Acetate (R04587, EC 3.5.1.108). Catalysed by UDP-3-O-[3-hydroxymyristoyl] N-acetylglucosamine deacetylase: HIMB59_00000190.
(3) UDP-3-O-(3-hydroxytetradecanoyl)-D-glucosamine <=> UDP-2,3-bis(3-hydroxytetradecanoyl)glucosamine. UDP-3-O-(3-hydroxytetradecanoyl)-D-glucosamine + (3R)-3-Hydroxytetradecanoyl-[acyl-carrier protein] <=> UDP-2,3-bis(3-hydroxytetradecanoyl)glucosamine + Acyl-carrier protein (R04550, EC 2.3.1.191). Catalysed by UDP-3-O-[3-hydroxymyristoyl] glucosamine N-acyltransferase: HIMB59_00012510.
(4) UDP-2,3-bis(3-hydroxytetradecanoyl)glucosamine <=> Lipid X. UDP-2,3-bis(3-hydroxytetradecanoyl)glucosamine + H2O <=> UMP + Lipid X (R04549, EC 3.6.1.54). Catalysed by UDP-2,3-diacylglucosamine hydrolase: HIMB59_00012480.
(5) UDP-2,3-bis(3-hydroxytetradecanoyl)glucosamine + Lipid X <=> Lipid A disaccharide. UDP-2,3-bis(3-hydroxytetradecanoyl)glucosamine + Lipid X <=> UDP + Lipid A disaccharide (R04606, EC 2.4.1.182). Catalysed by lipid-A-disaccharide synthase: HIMB59_00012470.
(6) Lipid A disaccharide <=> 2,3,2'3'-Tetrakis(3-hydroxytetradecanoyl)-D-glucosaminyl-1,6-beta-D-glucosamine 1,4'-bisphosphate. ATP + Lipid A disaccharide <=> ADP + 2,3,2'3'-Tetrakis(3-hydroxytetradecanoyl)-D-glucosaminyl-1,6-beta-D-glucosamine 1,4'-bisphosphate (R04657, EC 2.7.1.130). Catalysed by tetraacyldisaccharide 4'-kinase: HIMB59_00007470.
(7) 2,3,2'3'-Tetrakis(3-hydroxytetradecanoyl)-D-glucosaminyl-1,6-beta-D-glucosamine 1,4'-bisphosphate <=> 3-Deoxy-D-manno-octulosonyl-lipid IV(A). 2,3,2'3'-Tetrakis(3-hydroxytetradecanoyl)-D-glucosaminyl-1,6-beta-D-glucosamine 1,4'-bisphosphate + CMP-3-deoxy-D-manno-octulosonate <=> 3-Deoxy-D-manno-octulosonyl-lipid IV(A) + CMP (R04658, EC 2.4.99.12). Catalysed by 3-deoxy-D-manno-octulosonic-acid transferase: HIMB59_00007480.
(8) 3-Deoxy-D-manno-octulosonyl-lipid IV(A) <=> KDO2-lipid IVA. 3-Deoxy-D-manno-octulosonyl-lipid IV(A) + CMP-3-deoxy-D-manno-octulosonate <=> KDO2-lipid IVA + CMP (R05074, EC 2.4.99.13). Catalysed by 3-deoxy-D-manno-octulosonic-acid transferase: HIMB59_00007480.
(9) KDO2-lipid IVA <=> Lauroyl-KDO2-lipid IV(A). Reaction R05146. No gene is listed for this step.
(10) Lauroyl-KDO2-lipid IV(A) <=> KDO2-lipid A. Reaction R05075. No gene is listed for this step.

Reaction sequence 31 (genes listed for only part of it)
(1) D-Glyceraldehyde 3-phosphate + Pyruvate <=> 1-Deoxy-D-xylulose 5-phosphate. Pyruvate + D-Glyceraldehyde 3-phosphate <=> 1-Deoxy-D-xylulose 5-phosphate + CO2 (R05636, EC 2.2.1.7). Catalysed by 1-deoxy-D-xylulose-5-phosphate synthase: HIMB59_00009760.
(2) 1-Deoxy-D-xylulose 5-phosphate <=> 2-C-Methyl-D-erythritol 4-phosphate. 2-C-Methyl-D-erythritol 4-phosphate + NADP+ <=> 1-Deoxy-D-xylulose 5-phosphate + NADPH + H+ (R05688, EC 1.1.1.267). Catalysed by 1-deoxy-D-xylulose-5-phosphate reductoisomerase: HIMB59_00012530.
(3) 2-C-Methyl-D-erythritol 4-phosphate <=> 4-(Cytidine 5'-diphospho)-2-C-methyl-D-erythritol. 2-C-Methyl-D-erythritol 4-phosphate + CTP <=> 4-(Cytidine 5'-diphospho)-2-C-methyl-D-erythritol + Diphosphate (R05633, EC 2.7.7.60). Catalysed by 2-C-methyl-D-erythritol 4-phosphate cytidylyltransferase / 2-C-methyl-D-erythritol 2,4-cyclodiphosphate synthase: HIMB59_00012240.
(4) 4-(Cytidine 5'-diphospho)-2-C-methyl-D-erythritol <=> 2-Phospho-4-(cytidine 5'-diphospho)-2-C-methyl-D-erythritol. 4-(Cytidine 5'-diphospho)-2-C-methyl-D-erythritol + ATP <=> 2-Phospho-4-(cytidine 5'-diphospho)-2-C-methyl-D-erythritol + ADP (R05634, EC 2.7.1.148). Catalysed by 4-diphosphocytidyl-2-C-methyl-D-erythritol kinase: HIMB59_00007800.
(5) 2-Phospho-4-(cytidine 5'-diphospho)-2-C-methyl-D-erythritol <=> 2-C-Methyl-D-erythritol 2,4-cyclodiphosphate. 2-Phospho-4-(cytidine 5'-diphospho)-2-C-methyl-D-erythritol <=> 2-C-Methyl-D-erythritol 2,4-cyclodiphosphate + CMP (R05637, EC 4.6.1.12). Catalysed by 2-C-methyl-D-erythritol 4-phosphate cytidylyltransferase / 2-C-methyl-D-erythritol 2,4-cyclodiphosphate synthase: HIMB59_00012240.
(6) 2-C-Methyl-D-erythritol 2,4-cyclodiphosphate <=> 1-Hydroxy-2-methyl-2-butenyl 4-diphosphate. 2-C-Methyl-D-erythritol 2,4-cyclodiphosphate + 2 Reduced ferredoxin <=> 1-Hydroxy-2-methyl-2-butenyl 4-diphosphate + H2O + 2 Oxidized ferredoxin (R08689, EC 1.17.7.1). Catalysed by (E)-4-hydroxy-3-methylbut-2-enyl-diphosphate synthase: HIMB59_00009210. Alternatively: 1-Hydroxy-2-methyl-2-butenyl 4-diphosphate + H2O + Oxidized flavodoxin <=> 2-C-Methyl-D-erythritol 2,4-cyclodiphosphate + Reduced flavodoxin (R10859, EC 1.17.7.3). Catalysed by (E)-4-hydroxy-3-methylbut-2-enyl-diphosphate synthase: HIMB59_00009210.
(7) 1-Hydroxy-2-methyl-2-butenyl 4-diphosphate <=> Isopentenyl diphosphate. 1-Hydroxy-2-methyl-2-butenyl 4-diphosphate + 2 Reduced ferredoxin + 2 H+ <=> Isopentenyl diphosphate + 2 Oxidized ferredoxin + H2O (R05884, EC 1.17.7.4). Catalysed by 4-hydroxy-3-methylbut-2-en-1-yl diphosphate reductase: HIMB59_00004210.
(8) Isopentenyl diphosphate <=> Dimethylallyl diphosphate. Reaction R01123. No gene is listed for this step.

Reaction sequence 32 (genes listed for only part of it)
(1) Malonyl-[acyl-carrier protein] <=> Malonyl-[acp] methyl ester. Reaction R09543. No gene is listed for this step.
(2) Malonyl-[acp] methyl ester <=> 3-Ketoglutaryl-[acp] methyl ester. Malonyl-[acp] methyl ester + Malonyl-[acyl-carrier protein] <=> 3-Ketoglutaryl-[acp] methyl ester + CO2 + Acyl-carrier protein (R10115, EC 2.3.1.179, 2.3.1.41). Catalysed by 3-oxoacyl-[acyl-carrier-protein] synthase I: HIMB59_00004830; 3-oxoacyl-[acyl-carrier-protein] synthase II: HIMB59_00014440.
(3) 3-Ketoglutaryl-[acp] methyl ester <=> 3-Hydroxyglutaryl-[acp] methyl ester. 3-Ketoglutaryl-[acp] methyl ester + NADPH + H+ <=> 3-Hydroxyglutaryl-[acp] methyl ester + NADP+ (R10116, EC 1.1.1.100). Catalysed by 3-oxoacyl-[acyl-carrier protein] reductase: HIMB59_00002540, HIMB59_00014460.
(4) 3-Hydroxyglutaryl-[acp] methyl ester <=> Enoylglutaryl-[acp] methyl ester. 3-Hydroxyglutaryl-[acp] methyl ester <=> Enoylglutaryl-[acp] methyl ester + H2O (R10117, EC 4.2.1.59). Catalysed by 3-hydroxyacyl-[acyl-carrier-protein] dehydratase: HIMB59_00012500.
(5) Enoylglutaryl-[acp] methyl ester <=> Glutaryl-[acp] methyl ester. Enoylglutaryl-[acp] methyl ester + NADPH + H+ <=> Glutaryl-[acp] methyl ester + NADP+ (R10118, EC 1.3.1.10). Catalysed by enoyl-[acyl-carrier protein] reductase I: HIMB59_00004820, HIMB59_00009780.
(6) Glutaryl-[acp] methyl ester <=> 3-Ketopimeloyl-[acp] methyl ester. Glutaryl-[acp] methyl ester + Malonyl-[acyl-carrier protein] <=> 3-Ketopimeloyl-[acp] methyl ester + CO2 + Acyl-carrier protein (R10119, EC 2.3.1.179, 2.3.1.41). Catalysed by 3-oxoacyl-[acyl-carrier-protein] synthase I: HIMB59_00004830; 3-oxoacyl-[acyl-carrier-protein] synthase II: HIMB59_00014440.
(7) 3-Ketopimeloyl-[acp] methyl ester <=> 3-Hydroxypimeloyl-[acp] methyl ester. 3-Ketopimeloyl-[acp] methyl ester + NADPH + H+ <=> 3-Hydroxypimeloyl-[acp] methyl ester + NADP+ (R10120, EC 1.1.1.100). Catalysed by 3-oxoacyl-[acyl-carrier protein] reductase: HIMB59_00002540, HIMB59_00014460.
(8) 3-Hydroxypimeloyl-[acp] methyl ester <=> Enoylpimeloyl-[acp] methyl ester. 3-Hydroxypimeloyl-[acp] methyl ester <=> Enoylpimeloyl-[acp] methyl ester + H2O (R10121, EC 4.2.1.59). Catalysed by 3-hydroxyacyl-[acyl-carrier-protein] dehydratase: HIMB59_00012500.
(9) Enoylpimeloyl-[acp] methyl ester <=> Pimeloyl-[acyl-carrier protein] methyl ester. Enoylpimeloyl-[acp] methyl ester + NADPH + H+ <=> Pimeloyl-[acyl-carrier protein] methyl ester + NADP+ (R10122, EC 1.3.1.10). Catalysed by enoyl-[acyl-carrier protein] reductase I: HIMB59_00004820, HIMB59_00009780.
(10) Pimeloyl-[acyl-carrier protein] methyl ester <=> Pimeloyl-[acyl-carrier protein]. Reaction R09725. No gene is listed for this step.

Reaction sequence 33 (genes listed for only part of it)
(1) 5-Phospho-alpha-D-ribose 1-diphosphate <=> 1-(5-Phospho-D-ribosyl)-ATP. 1-(5-Phospho-D-ribosyl)-ATP + Diphosphate <=> ATP + 5-Phospho-alpha-D-ribose 1-diphosphate (R01071, EC 2.4.2.17). Catalysed by ATP phosphoribosyltransferase: HIMB59_00008510.
(2) 1-(5-Phospho-D-ribosyl)-ATP <=> Phosphoribosyl-AMP. Reaction R04035. No gene is listed for this step.
(3) Phosphoribosyl-AMP <=> 5-(5-Phospho-D-ribosylaminoformimino)-1-(5-phosphoribosyl)-imidazole-4-carboxamide. Reaction R04037. No gene is listed for this step.
(4) 5-(5-Phospho-D-ribosylaminoformimino)-1-(5-phosphoribosyl)-imidazole-4-carboxamide <=> N-(5'-Phospho-D-1'-ribulosylformimino)-5-amino-1-(5''-phospho-D-ribosyl)-4-imidazolecarboxamide (R04640, EC 5.3.1.16). Catalysed by phosphoribosylformimino-5-aminoimidazole carboxamide ribotide isomerase: HIMB59_00003870.
(5) N-(5'-Phospho-D-1'-ribulosylformimino)-5-amino-1-(5''-phospho-D-ribosyl)-4-imidazolecarboxamide <=> D-erythro-1-(Imidazol-4-yl)glycerol 3-phosphate. N-(5'-Phospho-D-1'-ribulosylformimino)-5-amino-1-(5''-phospho-D-ribosyl)-4-imidazolecarboxamide + L-Glutamine <=> D-erythro-1-(Imidazol-4-yl)glycerol 3-phosphate + 1-(5'-Phosphoribosyl)-5-amino-4-imidazolecarboxamide + L-Glutamate (R04558, EC 4.3.2.10). Catalysed by imidazole glycerol-phosphate synthase subunit HisF: HIMB59_00003880; imidazole glycerol-phosphate synthase subunit HisH: HIMB59_00003860.
(6) D-erythro-1-(Imidazol-4-yl)glycerol 3-phosphate <=> 3-(Imidazol-4-yl)-2-oxopropyl phosphate. D-erythro-1-(Imidazol-4-yl)glycerol 3-phosphate <=> 3-(Imidazol-4-yl)-2-oxopropyl phosphate + H2O (R03457, EC 4.2.1.19). Catalysed by imidazoleglycerol-phosphate dehydratase: HIMB59_00003850.
(7) 3-(Imidazol-4-yl)-2-oxopropyl phosphate <=> L-Histidinol phosphate. L-Histidinol phosphate + 2-Oxoglutarate <=> 3-(Imidazol-4-yl)-2-oxopropyl phosphate + L-Glutamate (R03243, EC 2.6.1.9). Catalysed by histidinol-phosphate aminotransferase: HIMB59_00007160.
(8) L-Histidinol phosphate <=> L-Histidinol. Reaction R03013. No gene is listed for this step.
(9) L-Histidinol <=> L-Histidinal. L-Histidinol + NAD+ <=> L-Histidinal + NADH + H+ (R03012, EC 1.1.1.23). Catalysed by histidinol dehydrogenase: HIMB59_00008520.
(10) L-Histidinal <=> L-Histidine. L-Histidinal + H2O + NAD+ <=> L-Histidine + NADH + H+ (R01163, EC 1.1.1.23). Catalysed by histidinol dehydrogenase: HIMB59_00008520.

Reaction sequence 34 (genes listed for only part of it)
(1) L-Glutamate <=> L-Glutamyl-tRNA(Glu). tRNA(Glu) + L-Glutamate + ATP <=> L-Glutamyl-tRNA(Glu) + Diphosphate + AMP (R05578, EC 6.1.1.17). Catalysed by glutamyl-tRNA synthetase: HIMB59_00012450, HIMB59_00015300.
(2) L-Glutamyl-tRNA(Glu) <=> (S)-4-Amino-5-oxopentanoate. Reaction R04109. No gene is listed for this step.
(3) (S)-4-Amino-5-oxopentanoate <=> 5-Aminolevulinate. Reaction R02272. No gene is listed for this step.
(4) 5-Aminolevulinate <=> Porphobilinogen. 2 5-Aminolevulinate <=> Porphobilinogen + 2 H2O (R00036, EC 4.2.1.24). Catalysed by porphobilinogen synthase: HIMB59_00000640.
(5) Porphobilinogen <=> Hydroxymethylbilane. 4 Porphobilinogen + H2O <=> Hydroxymethylbilane + 4 Ammonia (R00084, EC 2.5.1.61). Catalysed by hydroxymethylbilane synthase: HIMB59_00000630.
(6) Hydroxymethylbilane <=> Uroporphyrinogen III. Reaction R03165. No gene is listed for this step.

The pathway described above: Metabolic pathways - Alpha proteobacterium HIMB59
KEGG pathway apc01100
